Xylene degradation in Shigella flexneri serotype 5b (strain 8401)
Subsystem of Path2Models BMID000000140721, a genome-scale metabolic model of Shigella flexneri serotype 5b (strain 8401). It holds 4 reactions and 5 genes.
The model assigns no subsystems; reactions are grouped by the KEGG pathway of their KEGG reaction, so a group may be only a fragment of its pathway. Arrows are two-way because the pipeline did not curate directions.

reaction | equation | compartment | EC | gene rule | PMID
MNXR353_i: acetaldehyde:NAD+ oxidoreductase (CoA-acetylating) | H(+) + NADH(2-) + acetyl-CoA(4-) <-> CoA + acetaldehyde + NAD(+) | intracellular | 1.2.1.10 | SFV_1253 or MetaCyc_GHZM_1788_MONOMER | -
MNXR15981_i: R05247 | H(+) + NADH(2-) + dioxygen + p-cumate <-> cis-5,6-dihydroxy-4-isopropylcyclohexa-1,3-dienecarboxylate + NAD(+) | intracellular | 1.13.11.-, 1.14.12.- | SFV_2588 or SFV_2590 | -
MNXR55808_i: R05297 | 2-Hydroxy-cis-hex-2,4-dienoate + H2O <-> 4-hydroxy-2-oxohexanoate | intracellular | 4.2.1.132, 4.2.1.80 | MetaCyc_GHZM_4376_MONOMER | -
MNXR2998_i: R05298 | pyruvate + propanal <-> 4-hydroxy-2-oxohexanoate | intracellular | 4.1.3.-, 4.1.3.39 | - | -